Pyruvate metabolism in Enterococcus faecium UAA724
Subsystem of AGORA2 Enterococcus faecium UAA724, a genome-scale metabolic model of Enterococcus faecium UAA724, version 2.01. It holds 18 reactions and 20 genes.

1. acetaldehyde dehydrogenase (acetylating), EC 1.2.1.10
   Acetaldehyde + CoA + NAD+ <=> Acetyl-CoA + H+ + NADH  (cytosol)
   Genes: SKI_RS04805
   MetaNetX MNXR353

2. Acetyl-CoA:carbon-dioxide ligase (ADP-forming), EC 6.4.1.2
   Acetyl-CoA + Carboxybiotin-carboxyl-carrier protein => Holocarboxylase (biotin covalent bound to Lys residue of apoC) + Malonyl-CoA  (cytosol)
   Genes: SKI_RS16210 and SKI_RS16215
   MetaNetX MNXR48676

3. Pyruvate-flavodoxin oxidoreductase (EC 1.2.7.-), EC 1.2.7.1
   Acetyl-CoA + CO2 + Reduced ferredoxin <=> CoA + Oxidized ferredoxin + H+ + Pyruvate  (cytosol)
   Genes: SKI_RS08420
   MetaNetX MNXR84837

4. D-Lactate Dehydrogenase, EC 1.1.1.28
   D-lactate + NAD+ <=> H+ + NADH + Pyruvate  (cytosol)
   Genes: SKI_RS10535 or SKI_RS17910
   Rhea 16372; KEGG R00704; MetaNetX MNXR101037

5. pyruvate formate lyase, EC 2.3.1.54
   CoA + Pyruvate => Acetyl-CoA + Formate  (cytosol)
   Genes: SKI_RS10695 or SKI_RS10690
   MetaNetX MNXR4175

6. phosphotransacetylase, EC 2.3.1.8
   Acetyl-CoA + phosphate <=> Acetyl phosphate + CoA  (cytosol)
   Genes: SKI_RS06135
   MetaNetX MNXR4502

7. acetate kinase, EC 2.7.2.1
   Acetate + ATP <=> Acetyl phosphate + ADP  (cytosol)
   Genes: SKI_RS14615
   MetaNetX MNXR390

8. pyruvate oxidase, EC 1.2.3.3
   H+ + O2 + phosphate + Pyruvate => Acetyl phosphate + CO2 + Hydrogen peroxide  (cytosol)
   Genes: SKI_RS03795
   MetaNetX MNXR4372

9. alcohol dehydrogenase (glycerol), EC 1.1.1.1
   D-Glyceraldehyde + H+ + NADH <=> Glycerol + NAD+  (cytosol)
   Genes: SKI_RS04805 or SKI_RS13795
   MetaNetX MNXR68334

10. Dihydroxyacetone phosphotransferase, EC 2.7.1.121
   glycerone + Phosphoenolpyruvate => Dihydroxyacetone phosphate + Pyruvate  (cytosol)
   Genes: SKI_RS13005 or SKI_RS13005 or SKI_RS13015 or SKI_RS13010
   MetaNetX MNXR1539

11. Methylglyoxal Synthase, EC 4.2.3.3
   Dihydroxyacetone phosphate => methylglyoxal + phosphate  (cytosol)
   Genes: SKI_RS13665
   Rhea 17940; KEGG R01016; MetaNetX MNXR101551

12. Lactoylglutathione Lyase, EC 4.4.1.5
   Reduced glutathione + methylglyoxal => (R)-S-lactoylglutathionate(1-)  (cytosol)
   Genes: SKI_RS06535
   Rhea 19072; KEGG R02530; MetaNetX MNXR100355

13. Hydroxyacylglutathione Hydrolase, EC 3.1.2.6
   H2O + (R)-S-lactoylglutathionate(1-) => Reduced glutathione + H+ + D-lactate  (cytosol)
   Genes: SKI_RS10175
   Rhea 25248; KEGG R01736; MetaNetX MNXR100353

14. D-Lactate dehydrogenase irreversible, EC 1.1.2.4, 1.1.2.5
   2 Ferricytochrome c + D-lactate => 2 Ferrocytochrome C + 2 H+ + Pyruvate  (cytosol)
   Genes: SKI_RS17910 or SKI_RS10535
   MetaNetX MNXR68632

15. D-lactate dehydrogenase, EC 1.1.2.4
   D-lactate + Ubiquinone-8 => Pyruvate + Ubiquinol-8  (cytosol)
   Genes: SKI_RS10535 or SKI_RS17910
   MetaNetX MNXR69308

16. L-Lactate dehydrogenase, irreversible
   2 Ferricytochrome c + L-lactate => 2 Ferrocytochrome C + 2 H+ + Pyruvate  (cytosol)
   Genes: SKI_RS12185 or SKI_RS09575

17. L-Lactate dehydrogenase (ubiquinone), EC 1.1.2.3
   L-lactate + Ubiquinone-8 => Pyruvate + Ubiquinol-8  (cytosol)
   Genes: SKI_RS09575 or SKI_RS12185
   MetaNetX MNXR55668

18. L-Lactate dehydrogenase (menaquinone), EC 1.1.2.3
   L-lactate + Menaquinone 8 => Menaquinol 8 + Pyruvate  (cytosol)
   Genes: SKI_RS09575 or SKI_RS12185
   MetaNetX MNXR69304

Genes: SKI_RS04805, SKI_RS16210, SKI_RS16215, SKI_RS14615, SKI_RS13795, SKI_RS13005, SKI_RS13015, SKI_RS13010, SKI_RS17910, SKI_RS10535, SKI_RS10175, SKI_RS06535, SKI_RS12185, SKI_RS09575, SKI_RS13665, SKI_RS10695, SKI_RS10690, SKI_RS08420, SKI_RS06135, SKI_RS03795